bin_101 (msysbio/microbetag): Cofactor and Prosthetic Group Biosynthesis
Organism: an organism or community that the file does not name
70 reactions and 44 genes.
The model file names no subsystems; reactions are grouped by the subsystem or pathway that their identifiers have in BiGG, VMH, KEGG or MetaCyc, so a group may be only a fragment of its pathway.

- 2-Demethylmenaquinol 8 + S-Adenosyl-L-methionine → S-Adenosyl-L-homocysteine + H+ + Menaquinol 8 in the cytosol. S-adenosylmethione:2-demthylmenaquinole methyltransferase (menaquinone 8) (EC 2.1.1.163), no gene assigned.
- 5-amino-1-(5-phospho-D-ribosyl)imidazole + H2O + Nicotinamide adenine dinucleotide → 4-Amino-2-methyl-5-phosphomethylpyrimidine + 2 Formate + 3 H+ + Nicotinamide adenine dinucleotide - reduced in the cytosol. 4-amino-2-methyl-5-phosphomethylpyrimidine synthetase, no gene assigned.
- 4-Amino-2-methyl-5-phosphomethylpyrimidine + ATP → 2-Methyl-4-amino-5-hydroxymethylpyrimidine diphosphate + ADP in the cytosol. Phosphomethylpyrimidine kinase (EC 2.7.4.7), no gene assigned.
- 2-Methyl-4-amino-5-hydroxymethylpyrimidine diphosphate + 4-Methyl-5-(2-phosphoethyl)-thiazole + H+ → Diphosphate + Thiamin monophosphate in the cytosol. Thiamine-phosphate diphosphorylase (EC 2.5.1.3), no gene assigned.
- ATP + Thiamin monophosphate → ADP + Thiamine diphosphate in the cytosol. Thiamine-phosphate kinase (EC 2.7.4.16), encoded by c_000000011028_28318_29199__.
- D-Ribulose 5-phosphate → 3,4-dihydroxy-2-butanone 4-phosphate + Formate in the cytosol. 3,4-Dihydroxy-2-butanone-4-phosphate synthase (EC 4.1.99.12), encoded by c_000000001810_3342_4550__.
- 4-(1-D-Ribitylamino)-5-aminouracil + 3,4-dihydroxy-2-butanone 4-phosphate → 6,7-Dimethyl-8-(1-D-ribityl)lumazine + 2 H2O + Phosphate in the cytosol. Riboflavin synthase (EC 2.5.1.78, 2.5.1.9), encoded by c_000000001810_2868_3320__ or c_000000001810_4583_5167__ or (c_000000001810_2868_3320__ and c_000000001810_4583_5167__).
- 2 6,7-Dimethyl-8-(1-D-ribityl)lumazine → 4-(1-D-Ribitylamino)-5-aminouracil + Riboflavin C17H20N4O6 in the cytosol. Riboflavin synthase (EC 2.5.1.9), encoded by c_000000001810_2868_3320__ or (c_000000001810_2868_3320__ and c_000000001810_4583_5167__).
- ATP + Riboflavin C17H20N4O6 → ADP + FMN C17H19N4O9P + H+ in the cytosol. Riboflavin kinase (EC 2.7.1.26), encoded by c_000000005333_13478_14440__.
- ATP + FMN C17H19N4O9P + H+ → Flavin adenine dinucleotide oxidized + Diphosphate in the cytosol. FMN adenylyltransferase (EC 2.7.7.2), encoded by c_000000005333_13478_14440__.
- FMN C17H19N4O9P + H+ + Nicotinamide adenine dinucleotide - reduced → Reduced FMN + Nicotinamide adenine dinucleotide in the cytosol. FMN reductase (EC 1.5.1.-, 1.5.1.36, 1.5.1.39, 1.5.1.41, 1.5.1.42), encoded by c_000000003999_13989_15116__.
- Dihydroneopterin ⇌ 6-hydroxymethyl dihydropterin + Glycolaldehyde in the cytosol. Dihydroneopterin aldolase reversible (EC 4.1.2.25), no gene assigned.
- 6-hydroxymethyl dihydropterin + ATP → 6-hydroxymethyl-dihydropterin pyrophosphate + AMP + H+ in the cytosol. 6-hydroxymethyl-dihydropterin pyrophosphokinase (EC 2.7.6.3), encoded by c_000000001749_83575_84075__.
- 4-Aminobenzoate + 6-hydroxymethyl-dihydropterin pyrophosphate → Dihydropteroate + Diphosphate in the cytosol. Dihydropteroate synthase (EC 2.5.1.15), encoded by c_000000001810_85471_86298__.
- ATP + Dihydropteroate + L-Glutamate → ADP + 7,8-Dihydrofolate + H+ + Phosphate in the cytosol. Dihydrofolate synthase (EC 6.3.2.12, 6.3.2.17), encoded by c_000000011028_7893_9230__.
- 7,8-Dihydrofolate + H+ + Nicotinamide adenine dinucleotide phosphate - reduced ⇌ Nicotinamide adenine dinucleotide phosphate + 5,6,7,8-Tetrahydrofolate in the cytosol. Dihydrofolate reductase (EC 1.5.1.3), encoded by c_000000001749_23267_24055__ or c_000000001810_85471_86298__.
- D-Erythrose 4-phosphate + H2O + Nicotinamide adenine dinucleotide ⇌ 4-Phospho-D-erythronate + 2 H+ + Nicotinamide adenine dinucleotide - reduced in the cytosol. Erythrose 4-phosphate dehydrogenase (EC 1.2.1.72), encoded by c_000000011028_34397_35053__.
- Flavin adenine dinucleotide reduced + 2 Iron (Fe3+) → Flavin adenine dinucleotide oxidized + 2 Fe2+ + 2 H+ in the cytosol. Fe(III) reduction, no gene assigned.
- Fe2+ + Protoporphyrin → 2 H+ + Protoheme in the cytosol. Ferrochelatase (EC 4.99.1.1), no gene assigned.
- Reduced glutathione + H2O → Cys Gly + L-Glutamate in the periplasm. Glutathione hydralase (periplasmic) (EC 3.4.19.13), no gene assigned.
- GTP + H2O → 2-Amino-4-hydroxy-6-(erythro-1,2,3-trihydroxypropyl)dihydropteridine triphosphate + Formate + H+ in the cytosol. GTP cyclohydrolase I (EC 3.5.4.16), encoded by c_000000005852_3510_4064__.
- GTP + 3 H2O → 2,5-Diamino-6-(ribosylamino)-4-(3H)-pyrimidinone 5'-phosphate + Formate + 2 H+ + Diphosphate in the cytosol. GTP cyclohydrolase II (25drapp) (EC 3.5.4.25), encoded by c_000000001810_3342_4550__.
- 2,5-Diamino-6-(ribosylamino)-4-(3H)-pyrimidinone 5'-phosphate + H2O + H+ → 5-Amino-6-(5'-phosphoribosylamino)uracil + Ammonium in the cytosol. Diaminohydroxyphosphoribosylaminopryrimidine deaminase (25drapp) (EC 3.5.4.26), encoded by c_000000005333_34133_35224__.
- 5-Amino-6-(5'-phosphoribosylamino)uracil + H+ + Nicotinamide adenine dinucleotide phosphate - reduced → 5-Amino-6-(5'-phosphoribitylamino)uracil + Nicotinamide adenine dinucleotide phosphate in the cytosol. 5-amino-6-(5-phosphoribosylamino)uracil reductase (EC 1.1.1.193), encoded by c_000000005333_34133_35224__.
- 5-Amino-6-(5'-phosphoribitylamino)uracil + H2O → 4-(1-D-Ribitylamino)-5-aminouracil + Phosphate in the cytosol. Pyrimidine phosphatase (EC 3.1.3.-, 3.1.3.104), encoded by c_000000001810_2868_3320__.
- 3-Methyl-2-oxobutanoate + H2O + 5,10-Methylenetetrahydrofolate → 2-Dehydropantoate + 5,6,7,8-Tetrahydrofolate in the cytosol. 3-methyl-2-oxobutanoate hydroxymethyltransferase (EC 2.1.2.11), encoded by c_000000224367_279_1121__.
- 2-Dehydropantoate + H+ + Nicotinamide adenine dinucleotide phosphate - reduced → Nicotinamide adenine dinucleotide phosphate + (R)-Pantoate in the cytosol. 2-dehydropantoate 2-reductase (EC 1.1.1.169), encoded by c_000000004947_22201_23205__.
- Beta-Alanine + ATP + (R)-Pantoate → AMP + H+ + (R)-Pantothenate + Diphosphate in the cytosol. Pantothenate synthase (EC 6.3.2.1), no gene assigned.
- ATP + (R)-Pantothenate → D-4'-Phosphopantothenate + ADP + H+ in the cytosol. Pantothenate kinase (EC 2.7.1.33), encoded by c_000000047390_10810_11583__.
- D-4'-Phosphopantothenate + CTP + L-Cysteine → N-((R)-4-Phosphopantothenoyl)-L-cysteine + CMP + H+ + Diphosphate in the cytosol. Phosphopantothenate-cysteine ligase (EC 6.3.2.5), encoded by c_000000003999_27291_28508__.
- N-((R)-4-Phosphopantothenoyl)-L-cysteine + H+ → CO2 + Pantetheine 4'-phosphate in the cytosol. Phosphopantothenoylcysteine decarboxylase (EC 4.1.1.36), encoded by c_000000003999_27291_28508__.
- ATP + H+ + Pantetheine 4'-phosphate → Dephospho-CoA + Diphosphate in the cytosol. Pantetheine-phosphate adenylyltransferase (EC 2.7.7.3), encoded by c_000000002415_43350_43838__.
- ATP + Dephospho-CoA → ADP + Coenzyme A + H+ in the cytosol. Dephospho-CoA kinase (EC 2.7.1.24), no gene assigned.
- H2O + Nicotinamide adenine dinucleotide → AMP + 2 H+ + NMN in the cytosol. NAD diphosphatase (EC 3.6.1.22, 3.6.1.9), encoded by c_000000006513_1181_3256__.
- ATP + H+ + NMN → Nicotinamide adenine dinucleotide + Diphosphate in the cytosol. Nicotinamide-nucleotide adenylyltransferase (EC 2.7.7.1, 2.7.7.18), encoded by c_000000002768_25294_25902__.
- H2O + NMN → Ammonium + Nicotinate D-ribonucleotide in the cytosol. Nicotinamide-nucleotide amidase (EC 3.5.1.42), encoded by c_000000002768_5274_5756__.
- ATP + Nicotinamide adenine dinucleotide → ADP + H+ + Nicotinamide adenine dinucleotide phosphate in the cytosol. NAD kinase (EC 2.7.1.23), encoded by c_000000006513_16751_17605__.
- ATP + Deamino-NAD+ + Ammonium → AMP + H+ + Nicotinamide adenine dinucleotide + Diphosphate in the cytosol. NAD synthase (nh3) (EC 6.3.1.5, 6.3.5.1), encoded by c_000000002415_16647_17435__.
- O-Succinylbenzoyl-CoA → Coenzyme A + 1,4-Dihydroxy-2-naphthoate in the cytosol. Naphthoate synthase (EC 4.1.3.36), encoded by c_000000070894_103_876__.
- Glyceraldehyde 3-phosphate + L-Glutamine + D-Ribulose 5-phosphate ⇌ L-Glutamate + 3 H2O + H+ + Phosphate + Pyridoxal 5'-phosphate in the cytosol. Pyridoxal 5-phosphate synthase (EC 4.3.3.6), no gene assigned.
- ATP + L-Glutamate + TRNA (Glu) → AMP + L-Glutamyl-tRNA(Glu) + Diphosphate in the cytosol. Glutamyl-tRNA synthetase (EC 6.1.1.17, 6.1.1.24), encoded by c_000000005333_21024_22445__ or c_000000113744_3432_4730__.
- L-Glutamyl-tRNA(Glu) + H+ + Nicotinamide adenine dinucleotide phosphate - reduced → L-Glutamate 1-semialdehyde + Nicotinamide adenine dinucleotide phosphate + TRNA (Glu) in the cytosol. Glutamyl-tRNA reductase (EC 1.2.1.70), no gene assigned.
- L-Glutamate 1-semialdehyde ⇌ 5-Amino-4-oxopentanoate in the cytosol. Glutamate-1-semialdehyde aminotransferase (EC 5.4.3.8), encoded by c_000000010353_5612_6964__.
- 2 5-Amino-4-oxopentanoate → 2 H2O + H+ + Porphobilinogen in the cytosol. Porphobilinogen synthase (EC 4.2.1.24), no gene assigned.
- H2O + 4 Porphobilinogen → Hydroxymethylbilane + 4 Ammonium in the cytosol. Hydroxymethylbilane synthase (EC 2.5.1.61, 4.3.1.8), no gene assigned.
- Hydroxymethylbilane → H2O + Uroporphyrinogen III in the cytosol. Uroporphyrinogen-III synthase (EC 4.2.1.75), no gene assigned.
- 4 H+ + Uroporphyrinogen III → 4 CO2 + Coproporphyrinogen III in the cytosol. Uroporphyrinogen decarboxylase (uroporphyrinogen III) (EC 4.1.1.37), no gene assigned.
- 2 S-Adenosyl-L-methionine + Coproporphyrinogen III → 2 CO2 + 2 5'-Deoxyadenosine + 2 L-Methionine + Protoporphyrinogen IX in the cytosol. Oxygen Independent coproporphyrinogen-III oxidase (EC 1.3.98.3, 1.3.99.22), encoded by c_000000035896_12761_14023__.
- 5'-Deoxyadenosine + H2O → 5'-deoxyribose + Adenine in the cytosol. 5'-deoxyadenosine nuclosidase, no gene assigned.
- 1.5 O2 + Protoporphyrinogen IX → 3 H2O + Protoporphyrin in the cytosol. Protoporphyrinogen oxidase (aerobic) (EC 1.3.3.4), encoded by c_000000001810_36035_36820__.
- L-Glutamate + 2-Oxo-3-hydroxy-4-phosphobutanoate ⇌ 2-Oxoglutarate + O-Phospho-4-hydroxy-L-threonine in the cytosol. O-Phospho-4-hydroxy-L-threonine:2-oxoglutarate aminotransferase (EC 2.6.1.52), encoded by c_000000020817_1_918__.
- D-Alanine + Pyridoxal 5'-phosphate → Pyridoxamine 5'-phosphate + Pyruvate in the cytosol. D-alanine transaminase, encoded by c_000000002415_4844_8323__.
- Glyceraldehyde 3-phosphate + H+ + Pyruvate → CO2 + 1-deoxy-D-xylulose 5-phosphate in the cytosol. 1-deoxy-D-xylulose 5-phosphate synthase (EC 2.2.1.7), no gene assigned.
- 1-deoxy-D-xylulose 5-phosphate + H+ + Nicotinamide adenine dinucleotide phosphate - reduced → 2-C-methyl-D-erythritol 4-phosphate + Nicotinamide adenine dinucleotide phosphate in the cytosol. 1-deoxy-D-xylulose reductoisomerase (EC 1.1.1.267), encoded by c_000000001810_79242_80420__.
- 2-C-methyl-D-erythritol 4-phosphate + CTP + H+ → 4-(cytidine 5'-diphospho)-2-C-methyl-D-erythritol + Diphosphate in the cytosol. 2-C-methyl-D-erythritol 4-phosphate cytidylyltransferase (EC 2.7.7.60), encoded by c_000000001810_34545_35228__.
- 4-(cytidine 5'-diphospho)-2-C-methyl-D-erythritol + ATP → 2-phospho-4-(cytidine 5'-diphospho)-2-C-methyl-D-erythritol + ADP + H+ in the cytosol. 4-(cytidine 5'-diphospho)-2-C-methyl-D-erythritol kinase (EC 2.7.1.148), encoded by c_000000001810_69771_70625__.
- 2-phospho-4-(cytidine 5'-diphospho)-2-C-methyl-D-erythritol → 2-C-methyl-D-erythritol 2,4-cyclodiphosphate + CMP in the cytosol. 2-C-methyl-D-erythritol 2,4-cyclodiphosphate synthase (EC 4.6.1.12), encoded by c_000000007451_12522_12998__.
- 2-C-methyl-D-erythritol 2,4-cyclodiphosphate + Nicotinamide adenine dinucleotide - reduced → 1-hydroxy-2-methyl-2-(E)-butenyl 4-diphosphate + H2O + Nicotinamide adenine dinucleotide in the cytosol. 2C-methyl-D-erythritol 2,4 cyclodiphosphate dehydratase, encoded by c_000000006615_35414_36487__.
- 1-hydroxy-2-methyl-2-(E)-butenyl 4-diphosphate + H+ + Nicotinamide adenine dinucleotide - reduced → Dimethylallyl diphosphate + H2O + Nicotinamide adenine dinucleotide in the cytosol. 1-hydroxy-2-methyl-2-(E)-butenyl 4-diphosphate reductase (dmpp) (EC 1.17.1.2), encoded by c_000000001810_72047_73717__ or c_000000006615_34544_35395__.
- Dimethylallyl diphosphate + Isopentenyl diphosphate → Geranyl diphosphate + Diphosphate in the cytosol. Dimethylallyltranstransferase (EC 2.5.1.1), encoded by c_000000006615_39227_40249__ or c_000000008294_32568_33440__.
- Geranyl diphosphate + Isopentenyl diphosphate → Farnesyl diphosphate + Diphosphate in the cytosol. Geranyltranstransferase (EC 2.5.1.10), encoded by c_000000008294_32568_33440__.
- Farnesyl diphosphate + 5 Isopentenyl diphosphate → All-trans-Octaprenyl diphosphate + 5 Diphosphate in the cytosol. Octaprenyl pyrophosphate synthase (EC 2.5.1.90), no gene assigned.
- 4-Hydroxybenzoate + All-trans-Octaprenyl diphosphate → 3-Octaprenyl-4-hydroxybenzoate + Diphosphate in the cytosol. Hydroxybenzoate octaprenyltransferase (EC 2.5.1.39), no gene assigned.
- 3-Octaprenyl-4-hydroxybenzoate + H+ → 2-Octaprenylphenol + CO2 in the cytosol. Octaprenyl-hydroxybenzoate decarboxylase (EC 4.1.1.98), no gene assigned.
- 2-Octaprenylphenol + 0.5 O2 → 2-Octaprenyl-6-hydroxyphenol in the cytosol. 2-Octaprenylphenol hydroxylase, encoded by c_000000013109_3706_5268__.
- Farnesyl diphosphate + 8 Isopentenyl diphosphate + H+ → 8 Diphosphate + Undecaprenyl diphosphate in the cytosol. Undecaprenyl diphosphate synthase (EC 2.5.1.31), encoded by c_000000011028_7172_7927__.
- 1-hydroxy-2-methyl-2-(E)-butenyl 4-diphosphate + H+ + Nicotinamide adenine dinucleotide - reduced → H2O + Isopentenyl diphosphate + Nicotinamide adenine dinucleotide in the cytosol. 1-hydroxy-2-methyl-2-(E)-butenyl 4-diphosphate reductase (ipdp) (EC 1.17.1.2), encoded by c_000000001810_72047_73717__ or c_000000006615_34544_35395__.
- ATP + L-Cysteine + 1-deoxy-D-xylulose 5-phosphate + L-Tyrosine → 4-Hydroxy-benzyl alcohol + 4-Methyl-5-(2-phosphoethyl)-thiazole + L-Alanine + AMP + CO2 + H2O + H+ + Diphosphate in the cytosol. Thiazole phosphate synthesis, encoded by c_000000003123_71002_71745__ or c_000000003999_59790_60941__.
- L-Alanine + Pyridoxal 5'-phosphate → Pyridoxamine 5'-phosphate + Pyruvate in the cytosol. Alanine transaminase, encoded by c_000000002415_4844_8323__.
- ATP + N Ribosylnicotinamide → ADP + H+ + NMN in the cytosol. Ribosylnicotinamide kinase (EC 2.7.1.22), no gene assigned.

Genes: c_000000002415_4844_8323__, c_000000005333_34133_35224__, c_000000001810_69771_70625__, c_000000035896_12761_14023__, c_000000001810_3342_4550__, c_000000001749_23267_24055__, c_000000001810_85471_86298__, c_000000011028_7893_9230__, c_000000006615_39227_40249__, c_000000008294_32568_33440__, c_000000001810_72047_73717__, c_000000006615_34544_35395__, c_000000004947_22201_23205__, c_000000001810_79242_80420__, c_000000011028_34397_35053__, c_000000005333_13478_14440__, c_000000003999_13989_15116__, c_000000010353_5612_6964__, c_000000005333_21024_22445__, c_000000113744_3432_4730__, c_000000005852_3510_4064__, c_000000001749_83575_84075__, c_000000006615_35414_36487__, c_000000007451_12522_12998__, c_000000001810_34545_35228__, c_000000224367_279_1121__, c_000000006513_1181_3256__, c_000000006513_16751_17605__, c_000000002415_16647_17435__, c_000000002768_25294_25902__, c_000000002768_5274_5756__, c_000000070894_103_876__, c_000000020817_1_918__, c_000000013109_3706_5268__, c_000000001810_2868_3320__, c_000000047390_10810_11583__, c_000000003999_27291_28508__, c_000000001810_36035_36820__, c_000000002415_43350_43838__, c_000000001810_4583_5167__, c_000000003123_71002_71745__, c_000000003999_59790_60941__, c_000000011028_28318_29199__, c_000000011028_7172_7927__